15070 (SBRG/Pseudomonas_putida_GEMs): Transport, Inner Membrane (part 1 of 2)
Organism: an organism or community that the file does not name
292 reactions and 244 genes.
The model file names no subsystems; reactions are grouped by the subsystem or pathway that their identifiers have in BiGG, VMH, KEGG or MetaCyc, so a group may be only a fragment of its pathway.

1. 2 5 diketo D gluconate transport via proton symport reversible periplasm
   2,5-diketo-D-gluconate [compartment p] + H+ [compartment p] ⇌ 2,5-diketo-D-gluconate [cytosol] + H+ [cytosol]

2. 2 Acyl sn glycero 3 phosphoethanolamine n C160 transporter via facilitated diffusion periplasm
   2-Acyl-sn-glycero-3-phosphoethanolamine (n-C16:0) [compartment p] → 2-Acyl-sn-glycero-3-phosphoethanolamine (n-C16:0) [cytosol]
   Genes: PP_1700

3. 2 Acyl sn glycero 3 phosphoethanolamine n C161 transporter via facilitated diffusion periplasm
   2-Acyl-sn-glycero-3-phosphoethanolamine (n-C16:1) [compartment p] → 2-Acyl-sn-glycero-3-phosphoethanolamine (n-C16:1) [cytosol]
   Genes: PP_1700

4. 2 Acyl sn glycero 3 phosphoethanolamine n C180 transporter via facilitated diffusion periplasm
   2-Acyl-sn-glycero-3-phosphoethanolamine (n-C18:0) [compartment p] → 2-Acyl-sn-glycero-3-phosphoethanolamine (n-C18:0) [cytosol]
   Genes: PP_1700

5. 2 Acyl sn glycero 3 phosphoethanolamine n C181 transporter via facilitated diffusion periplasm
   2-Acyl-sn-glycero-3-phosphoethanolamine (n-C18:1) [compartment p] → 2-Acyl-sn-glycero-3-phosphoethanolamine (n-C18:1) [cytosol]
   Genes: PP_1700

6. 2 Acyl sn glycero 3 phosphoglycerol n C160 transporter via facilitated diffusion periplasm
   2-Acyl-sn-glycero-3-phosphoglycerol (n-C16:0) [compartment p] → 2-Acyl-sn-glycero-3-phosphoglycerol (n-C16:0) [cytosol]
   Genes: PP_1700

7. 2 Acyl sn glycero 3 phosphoglycerol n C161 transporter via facilitated diffusion periplasm
   2-Acyl-sn-glycero-3-phosphoglycerol (n-C16:1) [compartment p] → 2-Acyl-sn-glycero-3-phosphoglycerol (n-C16:1) [cytosol]
   Genes: PP_1700

8. 2 Acyl sn glycero 3 phosphoglycerol n C180 transporter via facilitated diffusion periplasm
   2-Acyl-sn-glycero-3-phosphoglycerol (n-C18:0) [compartment p] → 2-Acyl-sn-glycero-3-phosphoglycerol (n-C18:0) [cytosol]
   Genes: PP_1700

9. 2 Acyl sn glycero 3 phosphoglycerol n C181 transporter via facilitated diffusion periplasm
   2-Acyl-sn-glycero-3-phosphoglycerol (n-C18:1) [compartment p] → 2-Acyl-sn-glycero-3-phosphoglycerol (n-C18:1) [cytosol]
   Genes: PP_1700

10. 2 ketogluconate transporter
   2-Dehydro-D-gluconate [compartment p] + H+ [compartment p] → 2-Dehydro-D-gluconate [cytosol] + H+ [cytosol]
   Genes: PP_3377

11. DHCINM transport via diffusion periplasm
   3,4-Dihydroxy-trans-cinnamate [compartment p] ⇌ 3,4-Dihydroxy-trans-cinnamate [cytosol]

12. 3 4 Dihydroxy L phenylalanine transport
   3,4-Dihydroxy-L-phenylalanine [compartment p] + H+ [compartment p] → 3,4-Dihydroxy-L-phenylalanine [cytosol] + H+ [cytosol]

13. HIsovalerate symport periplasm
   3-Methylbutanoic acid [compartment p] + H+ [compartment p] → 3-Methylbutanoic acid [cytosol] + H+ [cytosol]

14. 6 Hydroxy Nicotinic acid transport via proton symport periplasm
   6-Hydroxynicotinate [compartment p] + H+ [compartment p] ⇌ 6-Hydroxynicotinate [cytosol] + H+ [cytosol]
   Genes: PP_3940

15. 4 aminobutyrate transport in via proton symport periplasm
   4-Aminobutanoate [compartment p] + H+ [compartment p] → 4-Aminobutanoate [cytosol] + H+ [cytosol]
   Genes: PP_4106 or PP_2543 or PP_2911 or PP_4756

16. acetoacetate transport via proton symport periplasm
   Acetoacetate [compartment p] + H+ [compartment p] ⇌ Acetoacetate [cytosol] + H+ [cytosol]
   Genes: PP_3124

17. acetaldehyde reversible transport periplasm
   Acetaldehyde [compartment p] ⇌ Acetaldehyde [cytosol]

18. citrate transport via sodium symport periplasm
   Cis-Aconitate [compartment p] + Sodium [compartment p] → Cis-Aconitate [cytosol] + Sodium [cytosol]
   Genes: PP_1416 and PP_1417 and PP_1418

19. O Acetyl L serine export via facilitated transport
   O-Acetyl-L-serine [cytosol] → O-Acetyl-L-serine [compartment p]
   Genes: PP_2872

20. R acetoin transport via proton symport periplasm
   R Acetoin [compartment p] + H+ [compartment p] → R Acetoin [cytosol] + H+ [cytosol]

21. acetate reversible transport via proton symport periplasm
   Acetate [compartment p] + H+ [compartment p] ⇌ Acetate [cytosol] + H+ [cytosol]

22. NaAcetate symport periplasm
   Acetate [compartment p] + Sodium [compartment p] → Acetate [cytosol] + Sodium [cytosol]
   Genes: PP_1743

23. acetate transport in via proton symport
   Acetate [compartment p] + 2 H+ [compartment p] → Acetate [cytosol] + 2 H+ [cytosol]
   Genes: PP_1188

24. adenine transport via proton symport reversible periplasm
   Adenine [compartment p] + H+ [compartment p] ⇌ Adenine [cytosol] + H+ [cytosol]
   Genes: PP_4653

25. Adenosylcobalamin transport via ABC system periplasm
   Adenosylcobalamin [compartment p] + ATP [cytosol] + H2O [cytosol] → Adenosylcobalamin [cytosol] + ADP [cytosol] + H+ [cytosol] + Phosphate [cytosol]
   Genes: (PP_0524 and PP_4687 and PP_4688) or (PP_0524 and PP_2417 and PP_2416)

26. 2 aminoethylphosphonate ABC transport periplasm
   2-Aminoethylphosphonate [compartment p] + ATP [cytosol] + H2O [cytosol] → 2-Aminoethylphosphonate [cytosol] + ADP [cytosol] + H+ [cytosol] + Phosphate [cytosol]
   Genes: (PP_0825 and PP_0824 and PP_0826 and PP_0827) or (PP_5135 and PP_5137 and PP_5136)

27. copper transport in via permease no H
   Silver [compartment p] → Silver [cytosol]

28. 2 oxoglutarate reversible transport via symport periplasm
   2-Oxoglutarate [compartment p] + H+ [compartment p] ⇌ 2-Oxoglutarate [cytosol] + H+ [cytosol]
   Genes: PP_1400

29. D alanyl D alanine DalaDala transport via ABC system periplasm
   D-Alanyl-D-alanine [compartment p] + ATP [cytosol] + H2O [cytosol] → ADP [cytosol] + D-Alanyl-D-alanine [cytosol] + H+ [cytosol] + Phosphate [cytosol]
   Genes: (PP_0882 or PP_0885) and PP_0881 and PP_0880 and PP_0879 and PP_0878

30. L alanine transport via ABC system periplasm
   L-Alanine [compartment p] + ATP [cytosol] + H2O [cytosol] → ADP [cytosol] + L-Alanine [cytosol] + H+ [cytosol] + Phosphate [cytosol]
   Genes: PP_1137 and PP_1138 and PP_1139 and PP_1140 and PP_1141

31. L alanine transport in via proton symport periplasm
   L-Alanine [compartment p] + H+ [compartment p] → L-Alanine [cytosol] + H+ [cytosol]
   Genes: PP_4840

32. L alanine transport in via sodium symport periplasm
   L-Alanine [compartment p] + Sodium [compartment p] → L-Alanine [cytosol] + Sodium [cytosol]
   Genes: PP_0496

33. allantoin transport in via proton symport periplasm
   Allantoin [compartment p] + H+ [compartment p] ⇌ Allantoin [cytosol] + H+ [cytosol]
   Genes: PP_4309

34. Ampicilin transport periplasm
   Ampicillin [compartment p] → Ampicillin [cytosol]

35. aerobactin transport via ABC system periplasm
   Aerobactin [compartment p] + ATP [cytosol] + H2O [cytosol] → ADP [cytosol] + Aerobactin [cytosol] + H+ [cytosol] + Phosphate [cytosol]
   Genes: PP_2417 and PP_2416 and PP_2418

36. L arginine transport via ABC system periplasm, EC 3.6.3.21
   L-Arginine [compartment p] + ATP [cytosol] + H2O [cytosol] → ADP [cytosol] + L-Arginine [cytosol] + H+ [cytosol] + Phosphate [cytosol]
   Genes: (PP_4483 and PP_4484 and PP_4485 and PP_4486) or (PP_1297 and PP_1299 and PP_1300 and PP_1298)

37. arginineornithine antiporter periplasm
   L-Arginine [compartment p] + Ornithine [cytosol] ⇌ L-Arginine [cytosol] + Ornithine [compartment p]
   Genes: PP_1002 or PP_1003

38. ornithine transport via ABC system periplasm, EC 3.6.3.21
   ATP [cytosol] + H2O [cytosol] + Ornithine [compartment p] → ADP [cytosol] + H+ [cytosol] + Ornithine [cytosol] + Phosphate [cytosol]
   Genes: (PP_4483 and PP_4484 and PP_4485 and PP_4486) or (PP_0280 and PP_0281 and PP_0282 and PP_0283)

39. L lysine transport in via proton symport periplasm
   L-Arginine [compartment p] + H+ [compartment p] → L-Arginine [cytosol] + H+ [cytosol]
   Genes: PP_3727

40. arsenate ireversible transport via symport periplasm
   Arsenate [compartment p] + H+ [compartment p] → Arsenate [cytosol] + H+ [cytosol]
   Genes: PP_1373 or PP_4103

41. L aspartate transport via ABC system periplasm, EC 3.6.3.21
   L-Aspartate [compartment p] + ATP [cytosol] + H2O [cytosol] → ADP [cytosol] + L-Aspartate [cytosol] + H+ [cytosol] + Phosphate [cytosol]
   Genes: (PP_1297 and PP_1299 and PP_1300 and PP_1298) or (PP_1071 and PP_1070 and PP_1068 and PP_1069)

42. L aspartate transport in via proton symport periplasm
   L-Aspartate [compartment p] + H+ [compartment p] → L-Aspartate [cytosol] + H+ [cytosol]
   Genes: PP_0137

43. beta alanine transport in via proton symport periplasm
   Beta-Alanine [compartment p] + H+ [compartment p] → Beta-Alanine [cytosol] + H+ [cytosol]
   Genes: PP_4840 or PP_0284

44. R 3 Hydroxybutanoate transport via H symport
   (R)-3-Hydroxybutanoate [compartment p] + H+ [compartment p] → (R)-3-Hydroxybutanoate [cytosol] + H+ [cytosol]
   Genes: PP_3074

45. R 3 Hydroxy acid transport diffusion C40 periplasm
   (R)-3-Hydroxybutanoate [compartment p] ⇌ (R)-3-Hydroxybutanoate [cytosol]

46. biliverdin transport via diffusion periplasm to cytoplasm
   Biliverdin cytosol [compartment p] ⇌ Biliverdin cytosol [cytosol]

47. butanediol pasive diffusion
   R R 2 3 Butanediol [compartment p] ⇌ R R 2 3 Butanediol [cytosol]

48. Biotin transport via proton symport periplasm
   Biotin [compartment p] + H+ [compartment p] → Biotin [cytosol] + H+ [cytosol]

49. butanesulfonate transport via ABC system periplasm
   ATP [cytosol] + Butanesulfonate [compartment p] + H2O [cytosol] → ADP [cytosol] + Butanesulfonate [cytosol] + H+ [cytosol] + Phosphate [cytosol]
   Genes: (PP_0237 and PP_0240 and PP_0239) or (PP_0233 and PP_0232 and PP_0231)

50. Benzoate proton symport periplasm
   Benzoate [compartment p] + H+ [compartment p] ⇌ Benzoate [cytosol] + H+ [cytosol]
   Genes: PP_3165

51. benzoate transport in via proton symport 2H
   Benzoate [compartment p] + 2 H+ [compartment p] → Benzoate [cytosol] + 2 H+ [cytosol]
   Genes: PP_1188

52. catechol transport via diffusion periplasm
   Catechol [compartment p] ⇌ Catechol [cytosol]

53. Cobinamide transport via ABC system uptake periplasm, EC 3.6.3.33
   ATP [cytosol] + Cobinamide [compartment p] + H2O [cytosol] → ADP [cytosol] + Cobinamide [cytosol] + H+ [cytosol] + Phosphate [cytosol]
   Genes: (PP_0524 and PP_4687 and PP_4688) or (PP_0524 and PP_2417 and PP_2416)

54. Cob 1 alamin transport via ABC system periplasm, EC 3.6.3.33
   ATP [cytosol] + Cob(I)alamin [compartment p] + H2O [cytosol] → ADP [cytosol] + Cob(I)alamin [cytosol] + H+ [cytosol] + Phosphate [cytosol]
   Genes: (PP_0524 and PP_4687 and PP_4688) or (PP_0524 and PP_2417 and PP_2416)

55. L Cysteinylglycine Cys Gly transport via ABC system periplasm
   ATP [cytosol] + Cys Gly [compartment p] + H2O [cytosol] → ADP [cytosol] + Cys Gly [cytosol] + H+ [cytosol] + Phosphate [cytosol]
   Genes: (PP_0882 or PP_0885) and PP_0881 and PP_0880 and PP_0879 and PP_0878

56. choline transport via ABC system periplasm
   ATP [cytosol] + Choline [compartment p] + H2O [cytosol] → ADP [cytosol] + Choline [cytosol] + H+ [cytosol] + Phosphate [cytosol]
   Genes: (PP_0868 and (PP_0869 or PP_0871) and PP_0870) or (PP_0294 and PP_0295 and PP_0296)

57. choline sodium cotransport
   Choline [compartment p] + Sodium [compartment p] → Choline [cytosol] + Sodium [cytosol]
   Genes: PP_5061 or PP_0229 or PP_5374

58. Chorismate reversible transport via proton symport periplasm
   Chorismate [compartment p] + H+ [compartment p] ⇌ Chorismate [cytosol] + H+ [cytosol]

59. Cinnamic acid transport diffusion periplasm
   Trans-Cinnamate [cytosol] ⇌ Trans-Cinnamate [compartment p]

60. citrate transport via sodium symport periplasm
   Citrate [compartment p] + Sodium [compartment p] → Citrate [cytosol] + Sodium [cytosol]
   Genes: PP_1416 and PP_1417 and PP_1418

61. citrate transport in via proton symport
   Citrate [compartment p] + H+ [compartment p] ⇌ Citrate [cytosol] + H+ [cytosol]
   Genes: PP_2703 or PP_2057 or PP_0147

62. Chloramphenicol transport via diffusion periplasm to cytosol
   Chloramphenicol [compartment p] → Chloramphenicol [cytosol]

63. CO2 transporter via diffusion periplasm
   CO2 [compartment p] ⇌ CO2 [cytosol]
   Genes: PP_s0001

64. conyferyl alcohol transport via diffusion periplasm
   Coniferol [compartment p] ⇌ Coniferol [cytosol]

65. Creatine transport via proton symport reversible periplasm
   Creatine cytosol [compartment p] + H+ [compartment p] ⇌ Creatine cytosol [cytosol] + H+ [cytosol]
   Genes: PP_3666

66. L carnitine transport via ABC system periplasm
   ATP [cytosol] + L-Carnitine [compartment p] + H2O [cytosol] → ADP [cytosol] + L-Carnitine [cytosol] + H+ [cytosol] + Phosphate [cytosol]
   Genes: (PP_0868 and (PP_0869 or PP_0871) and PP_0870) or (PP_0304 and PP_0294 and PP_0295)

67. chromite transport periplasm to cytoplasm
   Chromite [compartment p] → Chromite [cytosol]

68. Cretinine transport via proton symport reversible periplasm
   Creatinine [compartment p] + H+ [compartment p] ⇌ Creatinine [cytosol] + H+ [cytosol]

69. cytosine transport in via proton symport periplasm
   Cytosine [compartment p] + H+ [compartment p] → Cytosine [cytosol] + H+ [cytosol]
   Genes: codB [PP_3187]

70. Cyanate transport via proton symport periplasm
   Hydrogen cyanide [compartment p] + H+ [compartment p] → Hydrogen cyanide [cytosol] + H+ [cytosol]
   Genes: PP_3751 or PP_0970

71. D cysteine uptake via ABC system periplasm
   ATP [cytosol] + D-Cysteine [compartment p] + H2O [cytosol] → ADP [cytosol] + D-Cysteine [cytosol] + H+ [cytosol] + Phosphate [cytosol]

72. D alanine transport via ABC system periplasm
   D-Alanine [compartment p] + ATP [cytosol] + H2O [cytosol] → ADP [cytosol] + D-Alanine [cytosol] + H+ [cytosol] + Phosphate [cytosol]
   Genes: PP_4863 and PP_4864 and PP_4866 and PP_4867 and PP_4865

73. D alanine transport in via proton symport periplasm
   D-Alanine [compartment p] + H+ [compartment p] → D-Alanine [cytosol] + H+ [cytosol]
   Genes: PP_4840

74. M diaminopimelic acid ABC transport periplasm
   Meso-2,6-Diaminoheptanedioate [compartment p] + ATP [cytosol] + H2O [cytosol] → Meso-2,6-Diaminoheptanedioate [cytosol] + ADP [cytosol] + H+ [cytosol] + Phosphate [cytosol]

75. DOPA transport periplasm
   Dopamine [compartment p] ⇌ Dopamine [cytosol]

76. D phenylalanine reversible transport via proton symport periplasm
   H+ [compartment p] + D-phenylalanine [compartment p] ⇌ H+ [cytosol] + D-phenylalanine [cytosol]

77. D serine transport in via proton symport periplasm
   H+ [compartment p] + D-Serine [compartment p] → H+ [cytosol] + D-Serine [cytosol]
   Genes: PP_4840

78. D tyrosine reversible transport via proton symport periplasm
   H+ [compartment p] + D Tyrosine [compartment p] ⇌ H+ [cytosol] + D Tyrosine [cytosol]

79. D lactate transport via proton symport periplasm
   H+ [compartment p] + D-Lactate [compartment p] ⇌ H+ [cytosol] + D-Lactate [cytosol]
   Genes: PP_4735

80. ethanolamine transport in via proton symport
   Ethanolamine [compartment p] + H+ [compartment p] → Ethanolamine [cytosol] + H+ [cytosol]
   Genes: PP_0544

81. ethanesulfonate transport via ABC system periplasm
   ATP [cytosol] + Ethanesulfonate [compartment p] + H2O [cytosol] → ADP [cytosol] + Ethanesulfonate [cytosol] + H+ [cytosol] + Phosphate [cytosol]
   Genes: (PP_0233 and PP_0232 and PP_0231) or (PP_0237 and PP_0240 and PP_0239)

82. ethanol reversible transport via diffusion periplasm
   Ethanol [compartment p] ⇌ Ethanol [cytosol]
   Genes: PP_s0001

83. fatty acid CoA ligase pentanoate valerate transport via vectoral Co A coupling, EC 6.2.1.3
   ATP [cytosol] + CoA [cytosol] + H+ [compartment p] + Pentanoate [compartment p] → AMP [cytosol] + H+ [cytosol] + Diphosphate [cytosol] + Pentanoyl-CoA [cytosol]
   Genes: PP_2213 or PP_4549 or PP_4550

84. formaldehyde transport via diffusion periplasm
   Formaldehyde [compartment p] ⇌ Formaldehyde [cytosol]

85. Ferribactin ABC system cytoplasm to periplasm
   ATP [cytosol] + Ferribactin Pputida KT2440 specific [cytosol] + H2O [cytosol] → ADP [cytosol] + Ferribactin Pputida KT2440 specific [compartment p] + H+ [cytosol] + Phosphate [cytosol]
   Genes: PP_4216

86. enterochelin transport secretion
   Enterochelin [cytosol] + H+ [compartment p] → Enterochelin [compartment p] + H+ [cytosol]

87. ferulate transport via diffusion periplasm
   Ferulate [compartment p] ⇌ Ferulate [cytosol]

88. formate transport via proton symport uptake only periplasm
   Formate [compartment p] + H+ [compartment p] → Formate [cytosol] + H+ [cytosol]
   Genes: yfdC [PP_1156]

89. D fructose transport via PEPPyr PTS periplasm
   D-Fructose [compartment p] + Phosphoenolpyruvate [cytosol] → D-Fructose 1-phosphate [cytosol] + Pyruvate [cytosol]
   Genes: PP_0795 and PP_0793

90. pyruvate reversible transport via proton symport periplasm
   H+ [compartment p] + Pyruvate [compartment p] ⇌ H+ [cytosol] + Pyruvate [cytosol]

91. Fumarate transport via proton symport 2 H periplasm
   Fumarate [compartment p] + 2 H+ [compartment p] → Fumarate [cytosol] + 2 H+ [cytosol]
   Genes: PP_1188

92. sn glycerol 3 phosphoethanolamine transport via ABC system periplasm
   ATP [cytosol] + Sn-Glycero-3-phosphoethanolamine [compartment p] + H2O [cytosol] → ADP [cytosol] + Sn-Glycero-3-phosphoethanolamine [cytosol] + H+ [cytosol] + Phosphate [cytosol]

93. sn glycerol 3 phosphoglycerol transport via ABC system periplasm
   ATP [cytosol] + Glycerophosphoglycerol [compartment p] + H2O [cytosol] → ADP [cytosol] + Glycerophosphoglycerol [cytosol] + H+ [cytosol] + Phosphate [cytosol]

94. D galactarte transport via proton symport reversible periplasm
   D-Galactarate [compartment p] + H+ [compartment p] ⇌ D-Galactarate [cytosol] + H+ [cytosol]
   Genes: PP_3600 or PP_4758

95. D galacturonate transport via proton symport reversible periplasm
   D-Galacturonate [compartment p] + H+ [compartment p] ⇌ D-Galacturonate [cytosol] + H+ [cytosol]
   Genes: PP_1167 and PP_1169 and PP_1168

96. GAproton symport transport
   Gallic acid [compartment p] + H+ [compartment p] → Gallic acid [cytosol] + H+ [cytosol]
   Genes: PP_2519 Closed in the default model.

97. Glycaldehyde transport via ABC system periplasm
   ATP [cytosol] + Glycolaldehyde [compartment p] + H2O [cytosol] → ADP [cytosol] + Glycolaldehyde [cytosol] + H+ [cytosol] + Phosphate [cytosol]
   Genes: PP_2673 and PP_2676

98. D gluconate transport via proton symport reversible periplasm
   D-Gluconate [compartment p] + H+ [compartment p] ⇌ D-Gluconate [cytosol] + H+ [cytosol]
   Genes: gntT [PP_3417] or PP_0652

99. D glucarate transport via proton symport reversible periplasm
   D-Glucarate [compartment p] + H+ [compartment p] ⇌ D-Glucarate [cytosol] + H+ [cytosol]
   Genes: PP_3600 or PP_4758

100. D glucuronate transport via proton symport reversible periplasm
   D-Glucuronate [compartment p] + H+ [compartment p] → D-Glucuronate [cytosol] + H+ [cytosol]
   Genes: PP_1167 and PP_1169 and PP_1168 Closed in the default model.

101. D glucose transport via ABC system periplasm, EC 3.6.3.17
   ATP [cytosol] + D-Glucose [compartment p] + H2O [cytosol] → ADP [cytosol] + D-Glucose [cytosol] + H+ [cytosol] + Phosphate [cytosol]
   Genes: PP_1015 and PP_1016 and PP_1017 and PP_1018

102. Glutarate reversible transport via symport periplasm
   Glutarate [compartment p] + H+ [compartment p] ⇌ Glutarate [cytosol] + H+ [cytosol]
   Genes: PP_1400

103. L glutamate transport via ABC system periplasm, EC 3.6.3.21
   ATP [cytosol] + L-Glutamate [compartment p] + H2O [cytosol] → ADP [cytosol] + L-Glutamate [cytosol] + H+ [cytosol] + Phosphate [cytosol]
   Genes: (PP_1297 and PP_1299 and PP_1300 and PP_1298) or (PP_1071 and PP_1070 and PP_1068 and PP_1069)

104. L glutamate transport via proton symport reversible periplasm
   L-Glutamate [compartment p] + H+ [compartment p] → L-Glutamate [cytosol] + H+ [cytosol]
   Genes: PP_0137

105. Naglutamate symport periplasm
   L-Glutamate [compartment p] + Sodium [compartment p] → L-Glutamate [cytosol] + Sodium [cytosol]
   Genes: gltS [PP_0996]

106. Glyceraldehyde facilitated diffusion periplasm
   D-Glyceraldehyde [compartment p] ⇌ D-Glyceraldehyde [cytosol]
   Genes: PP_1076

107. Glycine betaine transport via ABC system periplasm
   ATP [cytosol] + Glycine betaine [compartment p] + H2O [cytosol] → ADP [cytosol] + Glycine betaine [cytosol] + H+ [cytosol] + Phosphate [cytosol]
   Genes: (PP_0868 and (PP_0869 or PP_0871) and PP_0870) or (PP_0294 and PP_0295 and PP_0296) or (PP_1741 and PP_0294 and PP_0295)

108. Glycine betaine transport via proton symport periplasm
   Glycine betaine [compartment p] + H+ [compartment p] → Glycine betaine [cytosol] + H+ [cytosol]
   Genes: PP_2914

109. Betaine transport sodium symport
   Glycine betaine [compartment p] + Sodium [compartment p] → Glycine betaine [cytosol] + Sodium [cytosol]
   Genes: PP_0229 or PP_5061 or PP_5374

110. D glycerate transport via proton symport reversible periplasm
   (R)-Glycerate [compartment p] + H+ [compartment p] ⇌ (R)-Glycerate [cytosol] + H+ [cytosol]
   Genes: PP_3600

111. glycolate transport via proton symport reversible periplasm
   Glycolate [compartment p] + H+ [compartment p] ⇌ Glycolate [cytosol] + H+ [cytosol]
   Genes: PP_4735

112. glycolate transport via sodium symport periplasm
   Glycolate [compartment p] + Sodium [compartment p] → Glycolate [cytosol] + Sodium [cytosol]
   Genes: PP_1743

113. glycerol transport via channel periplasm
   Glycerol [cytosol] ⇌ Glycerol [compartment p]
   Genes: PP_1076

114. glycine transport in via proton symport periplasm
   Glycine [compartment p] + H+ [compartment p] → Glycine [cytosol] + H+ [cytosol]
   Genes: PP_4840

115. glycine transport in via sodium symport periplasm
   Glycine [compartment p] + Sodium [compartment p] → Glycine [cytosol] + Sodium [cytosol]
   Genes: PP_0496

116. glutathione export via ABC system cytoplasm to periplasm
   ATP [cytosol] + Reduced glutathione [cytosol] + H2O [cytosol] → ADP [cytosol] + Reduced glutathione [compartment p] + H+ [cytosol] + Phosphate [cytosol]

117. guanine transport in via proton symport periplasm
   Guanine [compartment p] + H+ [compartment p] → Guanine [cytosol] + H+ [cytosol]
   Genes: PP_4290 or PP_4284

118. H2O transport via diffusion periplasm
   H2O [compartment p] ⇌ H2O [cytosol]
   Genes: PP_4282 or PP_s0001

119. h2s transport periplasm
   Hydrogen sulfide [cytosol] → Hydrogen sulfide [compartment p]

120. S 3 Hydroxyacetylthio acid transport diffusion C40 periplasm
   3 Hydroxy 4 acetylthiobutanoic acid [compartment p] ⇌ 3 Hydroxy 4 acetylthiobutanoic acid [cytosol]

121. mercury Hg2 transport via diffusion periplasm to cytoplasm
   Mercury charged 2 [compartment p] → Mercury charged 2 [cytosol]

122. Homogentisate transport in via proton symport periplam
   H+ [compartment p] + Homogentisate [compartment p] → H+ [cytosol] + Homogentisate [cytosol]

123. L histidine transport via ABC system periplasm, EC 3.6.3.21
   ATP [cytosol] + H2O [cytosol] + L-Histidine [compartment p] → ADP [cytosol] + H+ [cytosol] + L-Histidine [cytosol] + Phosphate [cytosol]
   Genes: PP_1297 and PP_1299 and PP_1300 and PP_1298

124. L histidine reversible transport via proton symport periplasm
   H+ [compartment p] + L-Histidine [compartment p] ⇌ H+ [cytosol] + L-Histidine [cytosol]
   Genes: PP_0927 or PP_4492

125. hypoxanthine transport in via proton symport periplasm
   H+ [compartment p] + Hypoxanthine [compartment p] → H+ [cytosol] + Hypoxanthine [cytosol]
   Genes: PP_4284

126. citrate transport via sodium symport periplasm
   Isocitrate [compartment p] + Sodium [compartment p] → Isocitrate [cytosol] + Sodium [cytosol]
   Genes: PP_1416 and PP_1417 and PP_1418

127. isocitrate transport in via proton symport
   H+ [compartment p] + Isocitrate [compartment p] ⇌ H+ [cytosol] + Isocitrate [cytosol]
   Genes: PP_2057 or PP_0147 or PP_2703

128. L isoleucine transport via ABC system periplasm
   ATP [cytosol] + H2O [cytosol] + L-Isoleucine [compartment p] → ADP [cytosol] + H+ [cytosol] + L-Isoleucine [cytosol] + Phosphate [cytosol]
   Genes: (PP_1137 and PP_1138 and PP_1139 and PP_1140 and PP_1141) or (PP_4863 and PP_4864 and PP_4866 and PP_4867 and PP_4865) or (PP_1297 and PP_1299 and PP_1300 and PP_1298)

129. L isoleucine reversible transport via proton symport periplasm
   H+ [compartment p] + L-Isoleucine [compartment p] ⇌ H+ [cytosol] + L-Isoleucine [cytosol]
   Genes: PP_4184

130. Indole transport diffusion irreversible
   Indole [compartment p] → Indole [cytosol]

131. isethionate transport via ABC system periplasm
   ATP [cytosol] + H2O [cytosol] + Isethionic acid [compartment p] → ADP [cytosol] + H+ [cytosol] + Isethionic acid [cytosol] + Phosphate [cytosol]
   Genes: (PP_0237 and PP_0240 and PP_0239) or (PP_0233 and PP_0232 and PP_0231)

132. Lactose transport via proton aniport periplasm
   H+ [compartment p] + Lactose [cytosol] → H+ [cytosol] + Lactose [compartment p]
   Genes: PP_2428

133. L leucine transport via ABC system periplasm
   ATP [cytosol] + H2O [cytosol] + L-Leucine [compartment p] → ADP [cytosol] + H+ [cytosol] + L-Leucine [cytosol] + Phosphate [cytosol]
   Genes: (PP_1137 and PP_1138 and PP_1139 and PP_1140 and PP_1141) or (PP_1297 and PP_1299 and PP_1300 and PP_1298) or (PP_4863 and PP_4864 and PP_4866 and PP_4867 and PP_4865)

134. L leucine reversible transport via proton symport periplasm
   H+ [compartment p] + L-Leucine [compartment p] ⇌ H+ [cytosol] + L-Leucine [cytosol]
   Genes: PP_4184

135. L lysine transport via ABC system periplasm, EC 3.6.3.21
   ATP [cytosol] + H2O [cytosol] + L-Lysine [compartment p] → ADP [cytosol] + H+ [cytosol] + L-Lysine [cytosol] + Phosphate [cytosol]
   Genes: (PP_4483 and PP_4484 and PP_4485 and PP_4486) or (PP_0280 and PP_0281 and PP_0282 and PP_0283) or (PP_3593 and PP_3594 and PP_3595 and PP_3597)

136. L lactate reversible transport via proton symport periplasm
   H+ [compartment p] + L-Lactate [compartment p] ⇌ H+ [cytosol] + L-Lactate [cytosol]
   Genes: PP_4735

137. D Malate transport via proton symport 2 H periplasm
   2 H+ [compartment p] + D-Malate [compartment p] → 2 H+ [cytosol] + D-Malate [cytosol]

138. Malate transport via proton symport 2 H periplasm
   2 H+ [compartment p] + L-Malate [compartment p] → 2 H+ [cytosol] + L-Malate [cytosol]
   Genes: PP_1188 or PP_2056 or PP_2255

139. cytosine transport in via proton symport periplasm
   5-Methylcytosine [compartment p] + H+ [compartment p] → 5-Methylcytosine [cytosol] + H+ [cytosol]
   Genes: codB [PP_3187]

140. melibiose transport in via antiport periplasm
   H+ [compartment p] + Melibiose [cytosol] → H+ [cytosol] + Melibiose [compartment p]
   Genes: PP_2428

141. Methanol reversible transport via diffusion periplasm
   Methanol [compartment p] ⇌ Methanol [cytosol]
   Genes: PP_s0001

142. D methionine transport via ABC system periplasm
   ATP [cytosol] + H2O [cytosol] + D-Methionine [compartment p] → ADP [cytosol] + H+ [cytosol] + D-Methionine [cytosol] + Phosphate [cytosol]
   Genes: (PP_0113 and PP_0114 and PP_0112) or (PP_0219 and PP_0220 and PP_0221)

143. L methionine transport via ABC system periplasm
   ATP [cytosol] + H2O [cytosol] + L-Methionine [compartment p] → ADP [cytosol] + H+ [cytosol] + L-Methionine [cytosol] + Phosphate [cytosol]
   Genes: (PP_1297 and PP_1299 and PP_1300 and PP_1298) or (PP_0113 and PP_0114 and PP_0112) or (PP_0219 and PP_0220 and PP_0221)

144. S methylmethionine permease periplasm
   H+ [compartment p] + S-Methyl-L-methionine [compartment p] → H+ [cytosol] + S-Methyl-L-methionine [cytosol]
   Genes: PP_0660

145. methanesulfonate transport via ABC system periplasm
   ATP [cytosol] + H2O [cytosol] + Methanesulfonate [compartment p] → ADP [cytosol] + H+ [cytosol] + Methanesulfonate [cytosol] + Phosphate [cytosol]
   Genes: (PP_0233 and PP_0232 and PP_0231) or (PP_0237 and PP_0240 and PP_0239)

146. passive diffusion
   M-Xylene [compartment p] ⇌ M-Xylene [cytosol]

147. Nicotinic acid transport via proton symport periplasm
   H+ [compartment p] + Nicotinate [compartment p] ⇌ H+ [cytosol] + Nicotinate [cytosol]
   Genes: PP_3940

148. ammonia transport out via proton antiport
   H+ [compartment p] + Ammonium [cytosol] → H+ [cytosol] + Ammonium [compartment p]
   Genes: PP_5066

149. nitrate transport in via proton symport periplasm
   H+ [compartment p] + Nitrate [compartment p] → H+ [cytosol] + Nitrate [cytosol]
   Genes: PP_2092

150. NO3 transport via ABC system periplasm, EC 3.6.3.26
   ATP [cytosol] + H2O [cytosol] + Nitrate [compartment p] → ADP [cytosol] + H+ [cytosol] + Nitrate [cytosol] + Phosphate [cytosol]
   Genes: PP_3636 and PP_3637 and PP_3635

151. oxaloacetate transport periplasm
   2 H+ [compartment p] + Oxaloacetate [compartment p] → 2 H+ [cytosol] + Oxaloacetate [cytosol]
   Genes: PP_1188

152. Orotate transport via proton symport 2 H periplasm
   2 H+ [compartment p] + Orotate [compartment p] → 2 H+ [cytosol] + Orotate [cytosol]
   Genes: PP_2056 or PP_2255

153. OxalateH antiporter periplasm
   H+ [cytosol] + Oxalate [compartment p] ⇌ H+ [compartment p] + Oxalate [cytosol]